cl2-2c_transposed_filled_constrained (YahyaFarooqi/AntiGEM), a genome-scale metabolic model of Bacillus subtilis subsp. subtilis str. 168: subsystems with one or two reactions
The model file names no subsystems; reactions are grouped by the subsystem or pathway that their identifiers have in BiGG, VMH, KEGG or MetaCyc, so a group may be only a fragment of its pathway.

Ubiquinone and other terpenoid-quinone biosynthesis
- 2-Oxoglutarate + H+ + Isochorismate → 2-Succinyl-6-hydroxy-2,4-cyclohexadiene-1-carboxylate + CO2 + Pyruvate in the cytosol. 2 succinyl 6 hydroxy 2 4 cyclohexadiene 1 carboxylate synthase (EC 4.1.1.71, 4.2.99.20, 2.5.1.64, 2.2.1.9, 4.1.3.-), encoded by menD.

Purine metabolism
- Allantoin [extracellular space] + H+ [extracellular space] → Allantoin [cytosol] + H+ [cytosol]. Allantoin transport in via proton symport, no gene assigned. Closed in the default model.
- ATP + Deoxyguanosine → ADP + DGMP + H+ in the cytosol. Deoxyguanosine kinase (EC 2.7.1.74, 2.7.1.145, 2.7.1.113), encoded by dgk.

Pyruvate metabolism
- Acetyl-CoA + Phosphate → Acetyl phosphate + CoA in the cytosol. Phosphotransacetylase (EC 2.3.1.8), encoded by pta.
- Acetyl phosphate + ADP → Acetate + ATP in the cytosol. Acetate kinase (EC 2.7.2.15, 2.7.2.1), encoded by ackA.

Carbohydrate Metabolism
- (S)-2-Acetolactate + H+ → R Acetoin + CO2 in the cytosol. Acetolactate decarboxylase (EC 4.1.1.5), encoded by alsD.

Sulfur metabolism
- Adenosine 5'-phosphosulfate + Reduced thioredoxin → AMP + 2 H+ + Sulfite + Oxidized thioredoxin in the cytosol. Adenosine 5'-phosphosulfate reductase; (EC 1.8.4.10), encoded by cysH.

Alternate Carbon, Butanediol Metabolism
- R Acetoin + CoA + NAD+ → Acetaldehyde + Acetyl-CoA + H+ + NADH in the cytosol. Acetoin dehydrogenase, encoded by (acuA and acuB and acuC) or (acoA and acoB and acoC and acoL).

Nitrogen metabolism
- Allantoin + H2O → Allantoate + H+ in the cytosol. Allantoinase (EC 3.5.2.5), encoded by pucH. Closed in the default model.
- CO2 + Glyoxylate + 2 Ammonium → H2O + 2 H+ + (-)-Ureidoglycolate in the cytosol. Ureidoglycolate hydrolase (EC 3.5.3.19, 3.5.1.116), no gene assigned.

Coenzymes and prosthetic groups
- 1,4-Dihydroxy-2-naphthoate + All-trans-Heptaprenyl diphosphate + NAD+ → 2 Demethylmenaquinone 7 + CO2 + NADH + Diphosphate in the cytosol. 1 4 dihydroxy 2 naphthoate octaprenyltransferase, encoded by menA.
- 2 Demethylmenaquinone 7 + S-Adenosyl-L-methionine + NADPH → S-Adenosyl-L-homocysteine + Menaquinol 7 + NADP+ in the cytosol. S adenosylmethione2 demthylmenaquinone methyltransferase  menaquinone 7, encoded by menG.

Purine metabolism (De novo)
- 5-amino-1-(5-phospho-D-ribosyl)imidazole + ATP + CO2 + H2O → 5-amino-1-(5-phospho-D-ribosyl)imidazole-4-carboxylate + ADP + 2 H+ + Phosphate in the cytosol. Phosphoribosylaminoimidazole carboxylase  ATP dependent, encoded by purE and purK.

Biomass and maintenance functions
- ATP + H2O → ADP + H+ + Phosphate in the cytosol. ATP maintenance requirement (EC 3.6.1.5, 3.6.3.34, 3.6.3.20, 3.6.3.53, 3.6.3.8, 3.6.3.32, 3.6.4.12, 3.6.3.48, 3.6.3.40, 3.6.3.9, 3.6.3.23, 3.6.3.22, 3.6.3.54, 3.6.3.1, 3.6.1.8, 3.6.3.29, 3.6.3.17, 3.6.3.50, 3.6.3.39, 3.6.3.19, 3.6.3.4, 3.6.3.35, 3.6.3.16, 3.6.4.4, 3.6.3.37, 3.6.4.8, 3.6.3.31, 3.6.3.6, 3.6.4.5, 3.6.3.52, 3.6.3.2, 3.6.3.14, 3.6.3.51, 3.6.3.25, 3.6.3.38, 3.6.3.33, 3.6.3.43, 3.6.4.10, 3.6.4.13, 3.6.3.3, 3.6.3.10, 3.6.3.24, 3.6.3.44, 3.6.3.15, 3.6.3.5, 3.6.1.3, 3.6.1.15, 3.6.4.2, 3.6.4.3, 3.6.3.42, 3.6.3.11, 3.6.3.28, 3.6.3.30, 3.6.4.1, 3.6.4.11, 3.6.3.47, 3.6.4.6, 3.6.3.36, 3.6.3.21, 3.6.3.12, 3.6.3.18, 3.6.3.26, 3.6.3.27, 3.6.3.7, 3.6.4.9, 3.6.4.7, 3.6.3.46, 3.6.3.41, 3.6.3.49), no gene assigned.
- 0.000367 10-Formyltetrahydrofolate + 0.266902 L-Alanine + 0.00467 AMP + 0.193021 L-Arginine + 0.147987 L-Asparagine + 0.148014 L-Aspartate + 105.053 ATP + 0.003205 Calcium + 5e-06 Cardiolipin B subtilis + 0.000251 CDP + 0.001042 CMP + 0.038902 CTP + 0.05699 L-Cysteine + 0.00011 Diglucosyl 1 2 diacylglycerol + 0.022982 DATP + 0.01738 DCTP + 0.017398 DGTP + 0.022899 DTTP + 0.00345 Iron (Fe3+) + 0.00018 GDP + 0.260335 L-Glutamine + 0.260378 L-Glutamate + 0.408288 Glycine + 0.000503 GMP + 0.003624 Glycerol teichoic acid n45 unlinked unsubstituted + 0.002347 Glycerol teichoic acid n45 unlinked D ala substituted + 0.001819 Glycerol teichoic acid n45 unlinked glucose substituted + 0.062667 GTP + 105 H2O + 0.081739 L-Histidine + 0.269905 L-Isoleucine + 0.706312 Potassium + 0.346445 L-Leucine + 7e-06 Lipoteichoic acid n24 linked glucose substituted + 6e-06 Lipoteichoic acid n24 linked N acetyl D glucosamine + 1.8e-05 Lipoteichoic acid n24 linked D alanine substituted + 1.5e-05 Lipoteichoic acid n24 linked unsubstituted + 0.323093 L-Lysine + 2.2e-05 Lysylphophatidylglycerol + 8.6e-05 Monoglucosyl 1 2 diacylglycerol + 0.113326 L-Methionine + 0.101714 Magnesium + 0.000266 Menaquinol 7 + 0.016164 NAD+ + 0.000934 NADP+ + 0.000216 NADPH + 0.101817 Peptidoglycan subunit of Bacillus subtilis + 0.000176 Phosphatidylglycerol B subtils + 0.175939 L-Phenylalanine + 0.000918 Diphosphate + 0.160642 L-Proline + 0.00056 Phosphatidylethanolamine B subtilis + 0.216213 L-Serine + 6.6e-05 Triglucosyl 1 2 diacylglycerol + 0.003112 Minor teichoic acid acetylgalactosamine glucose phosphate n30 + 0.186317 L-Threonine + 0.054336 L-Tryptophan + 0.110824 L-Tyrosine + 0.041501 UTP + 0.306734 L-Valine → 104.997 ADP + 105 H+ + 104.986 Phosphate in the cytosol. B subtilis biomass  demand, no gene assigned.

Glycerolipid metabolism
- D-Glyceraldehyde + H+ + NADPH → Glycerol + NADP+ in the cytosol. Alcohol dehydrogenase  glycerol  NADP (EC 1.1.1.372, 1.1.1.72, 1.1.1.21, 1.1.1.2), encoded by akrN or iolS.

Oxidative Phosphorylation
- ADP [cytosol] + 4 H+ [extracellular space] + Phosphate [cytosol] → ATP [cytosol] + H2O [cytosol] + 3 H+ [cytosol]. ATP synthase (four protons for one ATP) (EC 3.6.3.14), encoded by atpI and atpB and atpE and atpF and atpH and atpA and atpG and atpD and atpC.
- H+ + NADPH + Oxidized thioredoxin → NADP+ + Reduced thioredoxin in the cytosol. Thioredoxin reductase (NADPH) (EC 1.8.1.9, 1.6.4.5), encoded by trxB or trxBB or ffoR.

Nucleotide Metabolism
- ATP + Ammonium + UTP → ADP + CTP + 2 H+ + Phosphate in the cytosol. CTP synthase  NH3 (EC 6.3.4.2), encoded by pyrG.
- Ammonium + Thymine → 5-Methylcytosine + H2O + H+ in the cytosol. 5-Methylcytosine aminohydrolase (EC 3.5.4.1), encoded by tadA.

ROS Detoxification
- 2 Hydrogen peroxide → 2 H2O + O2 in the cytosol. Catalase (EC 1.11.1.21, 1.11.1.6), encoded by katA or katE or katX.

Cholesterol metabolism
- Farnesyl diphosphate + Isopentenyl diphosphate → Geranylgeranyl diphosphate + Diphosphate in the cytosol. Farnesyltranstransferase (EC 2.5.1.29), no gene assigned.

Terpenoid backbone biosynthesis
- Geranylgeranyl diphosphate + Isopentenyl diphosphate → All trans Pentaprenyl diphosphate + Diphosphate in the cytosol. Geranylgeranyltranstransferase (EC 2.5.1.81), no gene assigned.
- Isopentenyl diphosphate + All trans Pentaprenyl diphosphate → All trans Hexaprenyl diphosphate + Diphosphate in the cytosol. Trans pentaprenyltranstransferase (EC 2.5.1.-), no gene assigned.

Folate biosynthesis
- Dihydroneopterin → 2 Amino 4 hydroxy 6 hydroxymethyl 7 8 dihydropteridine + Glycolaldehyde in the cytosol. Dihydroneopterin aldolase, encoded by folB.

Butanoate metabolism
- CO2 + H2O → H+ + Bicarbonate in the cytosol. HCO3 equilibration reaction (EC 4.2.1.1), no gene assigned.

Teichoic acid biosynthesis
- CTP + Glycerol 3-phosphate + H+ → CDPglycerol + Diphosphate in the cytosol. Glycerol-3-phosphate cytidylyltransferase (EC 2.7.7.39), encoded by tagD.
- All trans Hexaprenyl diphosphate + Isopentenyl diphosphate → All-trans-Heptaprenyl diphosphate + Diphosphate in the cytosol. Trans-hexaprenyltranstransferase (EC 2.5.1.-), encoded by hepS and hepT.

Glycerophospholipid metabolism
- Dihydroxyacetone phosphate + H+ + NADH → Glycerol 3-phosphate + NAD+ in the cytosol. Glycerol 3 phosphate dehydrogenase  NAD (EC 1.1.1.8, 1.1.1.94), encoded by gpsA.

Glutamate metabolism
- ATP + L-Glutamate + Ammonium → ADP + L-Glutamine + H+ + Phosphate in the cytosol. Glutamine synthetase (EC 6.3.1.2), encoded by glnA.
- L-Glutamate + H2O + NAD+ → 2-Oxoglutarate + H+ + NADH + Ammonium in the cytosol. Glutamate dehydrogenase  NAD (EC 1.4.1.3, 1.4.1.2, 1.4.1.4), encoded by gudB or rocG.

Anaplerotic Reactions
- L-Malate + NADP+ → CO2 + NADPH + Pyruvate in the cytosol. Malic enzyme (NADP) (EC 1.1.1.40), encoded by maeB.
- H2O + Diphosphate → H+ + 2 Phosphate in the cytosol. Inorganic diphosphatase (EC 3.6.1.1), encoded by ppaC.

Pyrimidine metabolism
- Cytosine + Alpha-D-Ribose 1-phosphate → Cytidine + Phosphate in the cytosol. Pyrimidine-nucleoside phosphorylase (cytosine) (EC 2.4.2.2), encoded by pdp.

Nucleotides
- ATP + H+ + Sulfate → Adenosine 5'-phosphosulfate + Diphosphate in the cytosol. Sulfate adenylyltransferase (EC 2.7.7.4), encoded by sat.

Carbohydrates and related molecules
- FADH2 [cytosol] + 2 H+ [extracellular space] + Menaquinone 7 [cytosol] → FAD [cytosol] + 2 H+ [cytosol] + Menaquinol 7 [cytosol]. Succinate dehydrogenase, encoded by sdhC and sdhA and sdhB.

Phosphate and sulfur
- 4 H+ + 3 NADPH + Sulfite → 3 H2O + Hydrogen sulfide + 3 NADP+ in the cytosol. Sulfite reductase  NADPH2 (EC 1.8.1.2), encoded by cysI or cysJ.

Aminosugars metabolism
- UDP-N-acetyl-D-glucosamine → UDP N acetyl D galactosamine in the cytosol. UDP N acetylglucosamine 4 epimerase (EC 5.1.3.7, 5.1.3.2), encoded by ytcB or galE.

Glyoxylate and dicarboxylate metabolism
- Glyoxylate + H2O + NAD+ → 2 H+ + NADH + Oxalate in the cytosol. Glyoxylate oxidase, encoded by dhaS or aldY or aldX. Closed in the default model.